Pentose and glucuronate interconversions in Yersinia pseudotuberculosis IP 32953
Subsystem of AGORA2 Yersinia pseudotuberculosis IP 32953, a genome-scale metabolic model of Yersinia pseudotuberculosis IP 32953, version 2.01. It holds 25 reactions and 54 genes.

1. arabinose-5-phosphate isomerase (A5PISO), EC 5.3.1.13
   D-ribulose 5-phosphate(2-) <=> D-Arabinose 5-phosphate  (cytosol)
   Genes: BZ17_RS16205 or BZ17_RS01075

2. D-arabitol dehydrogenase (ABTDG), EC 1.1.1.11
   D-Arabitol + NAD+ <=> H+ + NADH + D-xylulose  (cytosol)
   Genes: (BZ17_RS01660 or dalD [WP_011192511.1]) or (dalD [WP_011192511.1] or BZ17_RS01660)

3. xylose isomerase (XYLI1), EC 5.3.1.5
   aldehydo-D-xylose <=> D-xylulose  (cytosol)
   Genes: (BZ17_RS14255 or EL213_RS01795 [WP_002210024.1] or WP_002209593.1) or (pgi [WP_002212085.1] or BZ17_RS15540)

4. altronate hydrolase (ALTRH), EC 4.2.1.7
   D-Altronate => 2-Dehydro-3-deoxy-D-gluconate + H2O  (cytosol)
   Genes: BZ17_RS16450 or WP_011193131.1

5. 2-dehydro-3-deoxygluconokinase (DDGLK), EC 2.7.1.178, 2.7.1.45
   2-Dehydro-3-deoxy-D-gluconate + ATP => 2-Dehydro-3-deoxy-D-gluconate 6-phosphate + ADP + H+  (cytosol)
   Genes: BZ17_RS14560

6. 2-deoxy-D-gluconate 3-dehydrogenase (DGC3D2)
   2-Dehydro-3-deoxy-D-gluconate + NAD+ <=> 2,5-Diketo-3-deoxy-D-gluconate + H+ + NADH  (cytosol)
   Genes: BZ17_RS18565 or BZ17_RS06595 or BZ17_RS01070 or WP_002230627.1 or kduD [WP_002210830.1]

7. L-arabinose isomerase (ARAI), EC 5.3.1.4
   L-arabinose <=> L-Ribulose  (cytosol)
   Genes: (araA [WP_011192463.1] or BZ17_RS02040) or (BZ17_RS01970 or BZ17_RS08310 or WP_011192474.1)

8. 2-deoxy-D-gluconate 3-dehydrogenase (DOGDH)
   2-Deoxy-D-gluconate + NAD+ <=> 3-Dehydro-2-deoxy-D-gluconate + H+ + NADH  (cytosol)
   Genes: BZ17_RS18565 or BZ17_RS06595 or BZ17_RS01070 or kduD [WP_002210830.1] or WP_002230627.1

9. D ribose aldose ketose isomerase (DRIBI)
   D-ribose <=> D-ribulose  (cytosol)
   Genes: BZ17_RS02270

10. L-Galactono-1,4-lactone:oxygen 3-oxidoreductase (GLACOR)
   L-Galactono-1,4-lactone + O2 <=> L-ascorbate + Hydrogen peroxide + H+  (cytosol)
   Genes: hemG [WP_002215920.1]

11. D-Gluconate:NAD+ 5-oxidoreductase (GLCNOR)
   D-gluconate + NAD+ <=> 5-Dehydro-D-gluconate + H+ + NADH  (cytosol)
   Genes: EL213_RS15900 [WP_071525551.1] or EL213_RS21495 [WP_071840611.1] or idnO [WP_011192664.1] or EL213_RS21160 [WP_071525562.1] or EL213_RS00145 [WP_071788918.1] or EL213_RS20830 [WP_071819065.1] or EL213_RS16755 [WP_071525553.1]

12. D-Galactono-1,4-lactone hydroxyacylhydrolase (GLHAH)
   gamma-D-Galactonolactone + H2O <=> D-Galactonate + H+  (cytosol)
   Genes: arfB [WP_002212154.1]

13. ATP:D-galacturonate 1-phosphotransferase (GLRNTPT)
   ATP + D-Galacturonate <=> ADP + D-Galacturonate 1-phosphate  (cytosol)
   Genes: udk [WP_002211872.1]

14. glucuronate isomerase (D-glucuronate) (GUI1), EC 5.3.1.12
   D-glucuronate <=> D-Fructuronate  (cytosol)
   Genes: BZ17_RS16440 or uxaC [WP_002210410.1]

15. Mannonate oxidoreductase (MANAO), EC 1.1.1.57
   D-Mannonate + NAD+ <=> D-Fructuronate + H+ + NADH  (cytosol)
   Genes: BZ17_RS06620 or WP_002224659.1

16. glucuronate isomerase (D-galacturonate) (GUI2), EC 5.3.1.12
   D-Galacturonate <=> D-Tagaturonate  (cytosol)
   Genes: BZ17_RS16440 or uxaC [WP_002210410.1]

17. tagaturonate reductase (TAGURr), EC 1.1.1.58
   D-Altronate + NAD+ <=> H+ + NADH + D-Tagaturonate  (cytosol)
   Genes: BZ17_RS16445 or WP_011193132.1

18. lacaldehyde reductase (R-propane-1,2-diol forming) (LCARR), EC 1.1.1.77
   H+ + (R)-lactaldehyde + NADH <=> (R)-propane-1,2-diol + NAD+  (cytosol)
   Genes: fucO [WP_011191599.1]

19. D-mannonate hydrolyase (MNNH), EC 4.2.1.8
   D-Mannonate => 2-Dehydro-3-deoxy-D-gluconate + H2O  (cytosol)
   Genes: (uxuA [WP_011192020.1] or BZ17_RS06615) or BZ17_RS13395

20. ATP:D-ribulose-5-phosphate 1-phosphotransferase (PRKIN), EC 2.7.1.19
   ATP + D-ribulose 5-phosphate(2-) <=> ADP + H+ + D-Ribulose 1,5-bisphosphate  (cytosol)
   Genes: EL213_RS01180 [WP_002212300.1] or BZ17_RS10565

21. L-ribulose-5-phosphate 3-epimerase (RB5PE), EC 5.1.3.22, 5.-.-.-
   L-Ribulose 5-phosphate <=> L-Xylulose 5-phosphate  (cytosol)
   Genes: 273123.1.4488_38.peg

22. L-ribulose-phosphate 4-epimerase (RBP4E), EC 5.1.3.4
   L-Ribulose 5-phosphate <=> D-xylulose 5-phosphate(2-)  (cytosol)
   Genes: EL213_RS16540 [WP_002209426.1] or BZ17_RS09430 or BZ17_RS02140 or araD [WP_002210610.1]

23. Rhamnulokinase (RMK2), EC 2.7.1.5
   ATP + L-xylulose <=> ADP + H+ + L-Xylulose 1-phosphate  (cytosol)
   Genes: WP_002209105.1 or BZ17_RS11665

24. UDP-glucose 4,6-hydro-lyase (UDP-4-dehydro-6-deoxy-D-glucose-forming) (UDPG46HL)
   UDPglucose <=> H2O + UDP-4-dehydro-6-deoxy-D-glucose  (cytosol)
   Genes: BZ17_RS06615 or uxuA [WP_011192020.1]

25. UDPglucoseNAD+ oxidoreductase (UDPGDr), EC 1.1.1.22
   H2O + 2 NAD+ + UDPglucose <=> 3 H+ + 2 NADH + UDP-D-glucuronate  (cytosol)
   Genes: EL213_RS09775 [WP_002210664.1] or BZ17_RS02400